Path2Models BMID000000140428: Histidine metabolism
Organism: Brucella melitensis biotype 1 (strain 16M / ATCC 23456 / NCTC 10094)
18 reactions and 37 genes.
The model assigns no subsystems; reactions are grouped by the KEGG pathway of their KEGG reaction, so a group may be only a fragment of its pathway. Arrows are two-way because the pipeline did not curate directions.

- H2O + dioxygen + 4-Imidazolone-5-propanoate <=> hydrogen peroxide + hydantoin-5-propionate in the intracellular. 4-imidazolone-5-propanoate:oxygen oxidoreductase (EC 1.14.13.-, 1.17.3.2), encoded by BME_RS04570 [BMEI0919].
- H(+) + H2O + 4-Imidazolone-5-propanoate <=> H(+) + N-formimidoyl-L-glutamate(1-) in the intracellular. 4-imidazolone-5-propanoate amidohydrolase (EC 3.5.2.7), encoded by BMEII0368.
- H2O + N-formimidoyl-L-glutamate(1-) <=> formamide + L-glutamate in the intracellular. N-Formimino-L-glutamate formiminohydrolase (EC 3.5.3.8), encoded by hutG [BMEII0366].
- formate + L-glutamate <=> N-formyl-L-glutamate(2-) + H2O in the intracellular. N-Formyl-L-glutamate amidohydrolase (EC 3.5.1.68), encoded by BME_RS10420 [BMEII0049].
- 3-(imidazol-4-yl)-2-oxopropyl phosphate(2-) + L-glutamate <=> L-histidinol phosphate(1-) + 2-oxoglutarate in the intracellular. 5-Amino-2-oxopentanoate:2-oxoglutarate aminotransferase (EC 2.6.1.9), encoded by hisC [BMEI0080] or BMEI1308 or BMEI1309.
- H(+) + D-erythro-1-(imidazol-4-yl)glycerol 3-phosphate(2-) + 5-amino-1-(5-phospho-D-ribosyl)imidazole-4-carboxamide(2-) + L-glutamate <=> 5-[(5-phospho-1-deoxy-D-ribulos-1-ylimino)methylamino]-1-(5-phospho-D-ribosyl)imidazole-4-carboxamide + L-glutamine zwitterion in the intracellular. R04558 (EC 2.4.2.-, 4.1.3.-), encoded by hisF [BMEI2041] or hisH [BMEI2043].
- 1-(5-phospho-D-ribosyl)-5-[(5-phospho-D-ribosylamino)methylideneamino]imidazole-4-carboxamide(4-) <=> 5-[(5-phospho-1-deoxy-D-ribulos-1-ylimino)methylamino]-1-(5-phospho-D-ribosyl)imidazole-4-carboxamide in the intracellular. N-(5'-Phospho-D-ribosylformimino)-5-amino-1- (5''-phospho-D-ribosyl)-4-imidazolecarboxamide ketol-isomerase (EC 5.3.1.16), encoded by hisA [BMEI2042].
- L-glutamate + 5-formimidoyltetrahydrofolate(2-) <=> N-formimidoyl-L-glutamate(1-) + (6S)-5,6,7,8-tetrahydrofolate in the intracellular. 5-Formiminotetrahydrofolate:L-glutamate N-formiminotransferase (EC 2.1.2.5, 4.3.1.4), encoded by hutG [BMEII0366].
- H(+) + 4-Imidazolone-5-propanoate <=> H(+) + H2O + trans-urocanate in the intracellular. 4,5-Dihydro-4-oxo-5-imidazolepropanoate hydro-lyase (EC 4.2.1.49), encoded by hutU [BMEII0365].
- NH4(+) + trans-urocanate <=> L-histidine zwitterion in the intracellular. L-histidine ammonia-lyase (urocanate-forming) (EC 4.3.1.3), encoded by BMEII0367.
- H2O + L-histidinal + NAD(+) <=> 2 H(+) + NADH(2-) + L-histidine zwitterion in the intracellular. L-histidinal:NAD+ oxidoreductase (EC 1.1.1.23), encoded by hisD [BMEI1668].
- H(+) + S-adenosyl-L-homocysteine + N(pros)-methyl-L-histidine <=> L-histidine zwitterion + S-adenosyl-L-methionine in the intracellular. S-adenosyl-L-methionine:L-histidine N-methyltransferase (EC 2.1.1.-), encoded by BME_RS00375 [BMEI0081] or BME_RS00810 [BMEI0171] or BME_RS02160 [BMEI0429] or BME_RS02220 [BMEI0444] or BME_RS04255 [BMEI0852] or BME_RS07650 [BMEI1534] or BME_RS09080 [BMEI1834] or BMEII0828 or BMEII0829.
- 2 H(+) + NADH(2-) + imidazole-4-acetate <=> imidazole-4-acetaldehyde + H2O + NAD(+) in the intracellular. Imidazole acetaldehyde:NAD+ oxidoreductase (EC 1.2.1.3), encoded by BME_RS08645 [BMEI1740] or adh [BMEI1747] or BMEII0124 or BME_RS10790 [BMEII0125] or BMEII0141 or BMEII0142 or BMEII0242 or BME_RS11575 [BMEII0282] or amaB [BMEII0388] or BME_RS13170 [BMEII0608].
- H(+) + NADH(2-) + L-histidinal <=> L-histidinol(1+) + NAD(+) in the intracellular. L-Histidinol:NAD+ oxidoreductase (EC 1.1.1.23), encoded by hisD [BMEI1668].
- ATP + 5-phosphoribosyl diphosphate <=> diphosphate(3-) + 1-(5-phospho-D-ribosyl)-ATP in the intracellular. 1-(5-phospho-D-ribosyl)-ATP:diphosphate phospho-alpha-D-ribosyl-transferase (EC 2.4.2.17), encoded by hisG [BMEII1054] or BME_RS15320 [BMEII1055].
- H(+) + diphosphate(3-) + 1-(5-phosphoribosyl)-5'-AMP <=> 1-(5-phospho-D-ribosyl)-ATP + H2O in the intracellular. Phosphoribosyl-ATP pyrophosphohydrolase (EC 3.6.1.31), encoded by BME_RS10100 [BMEI2040].
- 3-(imidazol-4-yl)-2-oxopropyl phosphate(2-) + H2O <=> D-erythro-1-(imidazol-4-yl)glycerol 3-phosphate(2-) in the intracellular. D-erythro-1-(Imidazol-4-yl)glycerol 3-phosphate hydro-lyase (EC 4.2.1.19), encoded by hisB [BMEI2045].
- 1-(5-phospho-D-ribosyl)-5-[(5-phospho-D-ribosylamino)methylideneamino]imidazole-4-carboxamide(4-) <=> 1-(5-phosphoribosyl)-5'-AMP + H2O in the intracellular. 1-(5-phospho-D-ribosyl)-AMP 1,6-hydrolase (EC 3.5.4.19), encoded by hisI [BMEI0909].

Genes: BME_RS04570, BME_RS10420, hutG, BMEII0368, hutU, BMEII0367, BME_RS08645, adh, BMEII0124, BME_RS10790, BMEII0141, BMEII0142, BMEII0242, BME_RS11575, amaB, BME_RS13170, hisG, BME_RS15320, hisD, hisC, BMEI1308, BMEI1309, hisB, hisA, hisI, BME_RS10100, hisF, hisH, BME_RS00375, BME_RS00810, BME_RS02160, BME_RS02220, BME_RS04255, BME_RS07650, BME_RS09080, BMEII0828, BMEII0829